A KEGG organism pathway
Organism: Rhodococcus sp. AH-ZY2 (Prokaryotes > Bacteria > Actinomycetota > Rhodococcus)
Projected from a reference pathway through KEGG orthologs, so not all of it need apply to this organism.

Genes:
  QNA09_13895: D-alanine--D-alanine ligase family protein [K01921; EC 6.3.2.4]
  alr (QNA09_15565): (GenBank) alanine racemase [K01775; EC 5.1.1.1]
  murF (QNA09_13050): (GenBank) UDP-N-acetylmuramoyl-tripeptide--D-alanyl-D-alanine ligase [K01929; EC 6.3.2.10]
  mraY (QNA09_13045): (GenBank) phospho-N-acetylmuramoyl-pentapeptide-transferase [K01000; EC 2.7.8.13]
  murG (QNA09_13030): (GenBank) undecaprenyldiphospho-muramoylpentapeptide beta-N-acetylglucosaminyltransferase [K02563; EC 2.4.1.227]

This pathway is Vancomycin resistance - Rhodococcus sp. AH-ZY2.
KEGG pathway rhoy01502
Class: Human Diseases > Drug resistance: antimicrobial
